# Metabolic pathways - Sphingopyxis sp. USTB-05 (part 2 of 6)
KEGG pathway spus01100
Organism: Sphingopyxis sp. USTB-05 (Prokaryotes > Bacteria > Alphaproteobacteria > Sphingopyxis)
Derived from the reference map by orthology, which does not show that the pathway is active here.
Only part of this genome's gene assignments is listed here.

Gluconeogenesis, oxaloacetate => fructose-6P (module M00003, complete in this genome)
Step 4: 3-Phospho-D-glycerate <=> 3-Phospho-D-glyceroyl phosphate. ATP + 3-Phospho-D-glycerate <=> ADP + 3-Phospho-D-glyceroyl phosphate (R01512, EC 2.7.2.3). Catalysed by phosphoglycerate kinase: KEC45_09210.
Step 5: 3-Phospho-D-glyceroyl phosphate <=> D-Glyceraldehyde 3-phosphate. D-Glyceraldehyde 3-phosphate + Orthophosphate + NAD+ <=> 3-Phospho-D-glyceroyl phosphate + NADH + H+ (R01061, EC 1.2.1.12). Catalysed by glyceraldehyde 3-phosphate dehydrogenase (phosphorylating): gap (KEC45_09215).
Step 6: D-Glyceraldehyde 3-phosphate <=> Glycerone phosphate (R01015, EC 5.3.1.1). Catalysed by triosephosphate isomerase (TIM): tpiA (KEC45_08400).
Step 7: Glycerone phosphate + D-Glyceraldehyde 3-phosphate <=> D-Fructose 1,6-bisphosphate. D-Fructose 1,6-bisphosphate <=> Glycerone phosphate + D-Glyceraldehyde 3-phosphate (R01068, EC 4.1.2.13). Catalysed by fructose-bisphosphate aldolase, class I: KEC45_09205.
Step 8: D-Fructose 1,6-bisphosphate <=> D-Fructose 6-phosphate. D-Fructose 1,6-bisphosphate + H2O <=> D-Fructose 6-phosphate + Orthophosphate (R00762, EC 3.1.3.11). Catalysed by fructose-1,6-bisphosphatase II / sedoheptulose-1,7-bisphosphatase: glpX (KEC45_17655).

Shikimate pathway, phosphoenolpyruvate + erythrose-4P => chorismate (module M00022, complete in this genome)
Step 1: Phosphoenolpyruvate + D-Erythrose 4-phosphate <=> 2-Dehydro-3-deoxy-D-arabino-heptonate 7-phosphate. Phosphoenolpyruvate + D-Erythrose 4-phosphate + H2O <=> 2-Dehydro-3-deoxy-D-arabino-heptonate 7-phosphate + Orthophosphate (R01826, EC 2.5.1.54). Catalysed by 3-deoxy-7-phosphoheptulonate synthase: KEC45_14730.
Step 2: 2-Dehydro-3-deoxy-D-arabino-heptonate 7-phosphate <=> 3-Dehydroquinate. 2-Dehydro-3-deoxy-D-arabino-heptonate 7-phosphate <=> 3-Dehydroquinate + Orthophosphate (R03083, EC 4.2.3.4). Catalysed by 3-dehydroquinate synthase: aroB (KEC45_14225).
Step 3: 3-Dehydroquinate <=> 3-Dehydroshikimate. 3-Dehydroquinate <=> 3-Dehydroshikimate + H2O (R03084, EC 4.2.1.10). Catalysed by 3-dehydroquinate dehydratase II: KEC45_05530.
Step 4: 3-Dehydroshikimate <=> Shikimate. Shikimate + NADP+ <=> 3-Dehydroshikimate + NADPH + H+ (R02413, EC 1.1.1.25). Catalysed by shikimate dehydrogenase: aroE (KEC45_19235).
Step 5: Shikimate <=> Shikimate 3-phosphate. ATP + Shikimate <=> ADP + Shikimate 3-phosphate (R02412, EC 2.7.1.71). Catalysed by shikimate kinase: KEC45_14220.
Step 6: Shikimate 3-phosphate <=> 5-O-(1-Carboxyvinyl)-3-phosphoshikimate. Phosphoenolpyruvate + Shikimate 3-phosphate <=> Orthophosphate + 5-O-(1-Carboxyvinyl)-3-phosphoshikimate (R03460, EC 2.5.1.19). Catalysed by 3-phosphoshikimate 1-carboxyvinyltransferase: aroA (KEC45_10175).
Step 7: 5-O-(1-Carboxyvinyl)-3-phosphoshikimate <=> Chorismate. 5-O-(1-Carboxyvinyl)-3-phosphoshikimate <=> Chorismate + Orthophosphate (R01714, EC 4.2.3.5). Catalysed by chorismate synthase: aroC (KEC45_04020).

Citrate cycle, first carbon oxidation, oxaloacetate => 2-oxoglutarate (module M00010, complete in this genome)
Step 1: Oxaloacetate + Acetyl-CoA <=> Citrate. Citrate + CoA <=> Acetyl-CoA + H2O + Oxaloacetate (R00351, EC 2.3.3.1). Catalysed by citrate synthase: KEC45_08290.
Step 2: Citrate <=> Isocitrate. Citrate <=> cis-Aconitate + H2O (R01325, EC 4.2.1.3). Catalysed by aconitate hydratase A / 2-methylisocitrate dehydratase: acnA (KEC45_16615). Then: Isocitrate <=> cis-Aconitate + H2O (R01900, EC 4.2.1.3). Catalysed by aconitate hydratase A / 2-methylisocitrate dehydratase: acnA. Alternatively: Citrate <=> Isocitrate (R01324, EC 4.2.1.3). Catalysed by aconitate hydratase A / 2-methylisocitrate dehydratase: acnA.
Step 3: Isocitrate <=> 2-Oxoglutarate. Isocitrate + NADP+ <=> Oxalosuccinate + NADPH + H+ (R01899, EC 1.1.1.42). Catalysed by isocitrate dehydrogenase: KEC45_13225. Then: Oxalosuccinate <=> 2-Oxoglutarate + CO2 (R00268, EC 1.1.1.42). Catalysed by isocitrate dehydrogenase: KEC45_13225. Alternatively: Isocitrate + NADP+ <=> 2-Oxoglutarate + CO2 + NADPH + H+ (R00267, EC 1.1.1.42). Catalysed by isocitrate dehydrogenase: KEC45_13225.

Glyoxylate cycle (module M00012, complete in this genome)
Step 1: Acetyl-CoA + Oxaloacetate <=> Citrate. Reaction R00351 (KEC45_08290), as in step 1 of module M00010.
Step 2: Citrate <=> cis-Aconitate. Reaction R01325 (acnA), as in step 2 of module M00010.
Step 3: cis-Aconitate <=> Isocitrate. Reaction R01900 (acnA), as in step 2 of module M00010.
Step 4: Isocitrate <=> Glyoxylate. Isocitrate <=> Succinate + Glyoxylate (R00479, EC 4.1.3.1). Catalysed by isocitrate/methylisocitrate lyase: KEC45_09970.
Step 5: Acetyl-CoA + Glyoxylate <=> (S)-Malate. (S)-Malate + CoA <=> Acetyl-CoA + H2O + Glyoxylate (R00472, EC 2.3.3.9). Catalysed by malate synthase: KEC45_13075. Alternatively: L-Malyl-CoA <=> Acetyl-CoA + Glyoxylate (R00473). Then: L-Malyl-CoA + H2O <=> (S)-Malate + CoA (R10612, EC 3.1.2.30). Catalysed by (3S)-malyl-CoA thioesterase: KEC45_14740.
Step 6: (S)-Malate <=> Oxaloacetate. (S)-Malate + NAD+ <=> Oxaloacetate + NADH + H+ (R00342, EC 1.1.1.37). Catalysed by malate dehydrogenase: mdh (KEC45_01050).

UDP-MurNAc biosynthesis, Fru-6P => UDP-MurNAc (module M00995, complete in this genome)
Step 1: D-Fructose 6-phosphate <=> D-Glucosamine 6-phosphate. L-Glutamine + D-Fructose 6-phosphate <=> L-Glutamate + D-Glucosamine 6-phosphate (R00768, EC 2.6.1.16). Catalysed by glutamine---fructose-6-phosphate transaminase (isomerizing): glmS (KEC45_09695), KEC45_12645.
Step 2: D-Glucosamine 6-phosphate <=> alpha-D-Glucosamine 1-phosphate. alpha-D-Glucosamine 1-phosphate <=> D-Glucosamine 6-phosphate (R02060, EC 5.4.2.10). Catalysed by phosphoglucosamine mutase: glmM (KEC45_09860).
Step 3: alpha-D-Glucosamine 1-phosphate <=> N-Acetyl-alpha-D-glucosamine 1-phosphate. Acetyl-CoA + alpha-D-Glucosamine 1-phosphate <=> CoA + N-Acetyl-alpha-D-glucosamine 1-phosphate (R05332, EC 2.3.1.157). Catalysed by bifunctional UDP-N-acetylglucosamine pyrophosphorylase / glucosamine-1-phosphate N-acetyltransferase: glmU (KEC45_09725).
Step 4: N-Acetyl-alpha-D-glucosamine 1-phosphate <=> UDP-N-acetyl-alpha-D-glucosamine. UTP + N-Acetyl-alpha-D-glucosamine 1-phosphate <=> Diphosphate + UDP-N-acetyl-alpha-D-glucosamine (R00416, EC 2.7.7.23). Catalysed by bifunctional UDP-N-acetylglucosamine pyrophosphorylase / glucosamine-1-phosphate N-acetyltransferase: glmU.
Step 5: UDP-N-acetyl-alpha-D-glucosamine <=> UDP-N-acetyl-3-(1-carboxyvinyl)-D-glucosamine. Phosphoenolpyruvate + UDP-N-acetyl-alpha-D-glucosamine <=> UDP-N-acetyl-3-(1-carboxyvinyl)-D-glucosamine + Orthophosphate (R00660, EC 2.5.1.7). Catalysed by UDP-N-acetylglucosamine 1-carboxyvinyltransferase: murA (KEC45_03145).
Step 6: UDP-N-acetyl-3-(1-carboxyvinyl)-D-glucosamine <=> UDP-N-acetylmuramate. UDP-N-acetylmuramate + NAD+ <=> UDP-N-acetyl-3-(1-carboxyvinyl)-D-glucosamine + NADH + H+ (R03191, EC 1.3.1.98). Catalysed by UDP-N-acetylmuramate dehydrogenase: murB (KEC45_12775). Alternatively: UDP-N-acetylmuramate + NADP+ <=> UDP-N-acetyl-3-(1-carboxyvinyl)-D-glucosamine + NADPH + H+ (R03192, EC 1.3.1.98). Catalysed by UDP-N-acetylmuramate dehydrogenase: murB.

Tryptophan biosynthesis, chorismate => tryptophan (module M00023, complete in this genome)
Step 1: Chorismate <=> Anthranilate. Chorismate + Ammonia <=> Anthranilate + Pyruvate + H2O (R00985, EC 4.1.3.27). Catalysed by anthranilate synthase component I: KEC45_08390; anthranilate synthase component II: KEC45_08385. Alternatively: Chorismate + L-Glutamine <=> Anthranilate + Pyruvate + L-Glutamate (R00986, EC 4.1.3.27). Catalysed by anthranilate synthase component I: KEC45_08390; anthranilate synthase component II: KEC45_08385.
Step 2: Anthranilate <=> N-(5-Phospho-D-ribosyl)anthranilate. N-(5-Phospho-D-ribosyl)anthranilate + Diphosphate <=> Anthranilate + 5-Phospho-alpha-D-ribose 1-diphosphate (R01073, EC 2.4.2.18). Catalysed by anthranilate phosphoribosyltransferase: trpD (KEC45_08380).
Step 3: N-(5-Phospho-D-ribosyl)anthranilate <=> 1-(2-Carboxyphenylamino)-1-deoxy-D-ribulose 5-phosphate (R03509, EC 5.3.1.24). Catalysed by phosphoribosylanthranilate isomerase: KEC45_07805.
Step 4: 1-(2-Carboxyphenylamino)-1-deoxy-D-ribulose 5-phosphate <=> Indoleglycerol phosphate. 1-(2-Carboxyphenylamino)-1-deoxy-D-ribulose 5-phosphate <=> Indoleglycerol phosphate + CO2 + H2O (R03508, EC 4.1.1.48). Catalysed by indole-3-glycerol phosphate synthase: trpC (KEC45_08375).
Step 5: Indoleglycerol phosphate <=> L-Tryptophan. L-Serine + Indoleglycerol phosphate <=> L-Tryptophan + D-Glyceraldehyde 3-phosphate + H2O (R02722, EC 4.2.1.20). Catalysed by tryptophan synthase alpha chain: trpA (KEC45_07790); tryptophan synthase beta chain: trpB (KEC45_07800), trpB (KEC45_11230).

Citrate cycle, second carbon oxidation, 2-oxoglutarate => oxaloacetate (module M00011, complete in this genome)
Step 1: 2-Oxoglutarate + Enzyme N6-(lipoyl)lysine => [Dihydrolipoyllysine-residue succinyltransferase] S-succinyldihydrolipoyllysine. 2-Oxoglutarate + Thiamin diphosphate <=> 3-Carboxy-1-hydroxypropyl-ThPP + CO2 (R00621, EC 1.2.4.2). Catalysed by 2-oxoglutarate dehydrogenase E1 component: KEC45_01060. Then: 3-Carboxy-1-hydroxypropyl-ThPP + Enzyme N6-(lipoyl)lysine <=> [Dihydrolipoyllysine-residue succinyltransferase] S-succinyldihydrolipoyllysine + Thiamin diphosphate (R03316, EC 1.2.4.2). Catalysed by 2-oxoglutarate dehydrogenase E1 component: KEC45_01060. Alternatively: 2-Oxoglutarate + Enzyme N6-(lipoyl)lysine <=> [Dihydrolipoyllysine-residue succinyltransferase] S-succinyldihydrolipoyllysine + CO2 (R01700, EC 1.2.4.2). Catalysed by 2-oxoglutarate dehydrogenase E1 component: KEC45_01060.
Step 2: [Dihydrolipoyllysine-residue succinyltransferase] S-succinyldihydrolipoyllysine => Succinyl-CoA + Enzyme N6-(dihydrolipoyl)lysine. Succinyl-CoA + Enzyme N6-(dihydrolipoyl)lysine <=> CoA + [Dihydrolipoyllysine-residue succinyltransferase] S-succinyldihydrolipoyllysine (R02570, EC 2.3.1.61). Catalysed by 2-oxoglutarate dehydrogenase E2 component (dihydrolipoamide succinyltransferase): odhB (KEC45_01065).
Step 3: Enzyme N6-(dihydrolipoyl)lysine <=> Enzyme N6-(lipoyl)lysine. Enzyme N6-(dihydrolipoyl)lysine + NAD+ <=> Enzyme N6-(lipoyl)lysine + NADH + H+ (R07618, EC 1.8.1.4). Catalysed by dihydrolipoyl dehydrogenase: lpdA (KEC45_01075), lpdA (KEC45_08615).
* Alternative to steps 1-2: 2-Oxoglutarate <=> Succinyl-CoA. 2 Reduced ferredoxin + Succinyl-CoA + CO2 + 2 H+ <=> 2 Oxidized ferredoxin + 2-Oxoglutarate + CoA (R01197, EC 1.2.7.11, 1.2.7.3). Catalysed by 2-oxoglutarate/2-oxoacid ferredoxin oxidoreductase subunit alpha: KEC45_07515; 2-oxoglutarate/2-oxoacid ferredoxin oxidoreductase subunit beta: KEC45_07520.
Step 4: Succinyl-CoA <=> Succinate. ATP + Succinate + CoA <=> ADP + Orthophosphate + Succinyl-CoA (R00405, EC 6.2.1.5). Catalysed by succinyl-CoA synthetase alpha subunit: sucD (KEC45_01055); succinyl-CoA synthetase beta subunit: sucC (KEC45_16070).
Step 5: Succinate <=> Fumarate. Quinone + Succinate <=> Hydroquinone + Fumarate (R02164, EC 1.3.5.1). Catalysed by succinate dehydrogenase flavoprotein subunit: sdhA (KEC45_15730); succinate dehydrogenase cytochrome b subunit: sdhC (KEC45_15740); succinate dehydrogenase membrane anchor subunit: sdhD (KEC45_15735).
Step 6: Fumarate <=> (S)-Malate. (S)-Malate <=> Fumarate + H2O (R01082, EC 4.2.1.2). Catalysed by fumarate hydratase, class I: KEC45_16140; fumarate hydratase, class II: fumC (KEC45_16830).
Step 7: (S)-Malate <=> Oxaloacetate. Reaction R00342 (mdh), as in step 6 of module M00012.

Threonine biosynthesis, aspartate => homoserine => threonine (module M00018, complete in this genome)
Step 1: L-Aspartate <=> 4-Phospho-L-aspartate. Reaction R00480 (KEC45_13435), as in step 1 of module M00016.
Step 2: 4-Phospho-L-aspartate <=> L-Aspartate 4-semialdehyde. Reaction R02291 (KEC45_00720), as in step 2 of module M00016.
Step 3: L-Aspartate 4-semialdehyde <=> L-Homoserine. L-Homoserine + NAD+ <=> L-Aspartate 4-semialdehyde + NADH + H+ (R01773, EC 1.1.1.3). Catalysed by homoserine dehydrogenase: KEC45_17640. Alternatively: L-Homoserine + NADP+ <=> L-Aspartate 4-semialdehyde + NADPH + H+ (R01775, EC 1.1.1.3). Catalysed by homoserine dehydrogenase: KEC45_17640.
Step 4: L-Homoserine <=> O-Phospho-L-homoserine. ATP + L-Homoserine <=> ADP + O-Phospho-L-homoserine (R01771, EC 2.7.1.39). Catalysed by homoserine kinase type II: thrB (KEC45_08170).
Step 5: O-Phospho-L-homoserine <=> L-Threonine. O-Phospho-L-homoserine + H2O <=> L-Threonine + Orthophosphate (R01466, EC 4.2.3.1). Catalysed by threonine synthase: thrC (KEC45_05785), KEC45_16760.

Adenine ribonucleotide degradation, AMP => Urate (module M00958, complete in this genome)
Step 1: AMP <=> IMP. Reaction R00181.
Step 2: IMP <=> Inosine. IMP + H2O <=> Inosine + Orthophosphate (R01126, EC 3.1.3.5). Catalysed by 5'/3'-nucleotidase: surE (KEC45_04345).
Step 3: From the substrate of step 1: AMP <=> Adenosine. AMP + H2O <=> Adenosine + Orthophosphate (R00183, EC 3.1.3.5). Catalysed by 5'/3'-nucleotidase: surE.
Step 4: Adenosine <=> Inosine. Adenosine + H2O <=> Inosine + Ammonia (R01560, EC 3.5.4.4). Catalysed by purine-nucleoside/S-methyl-5'-thioadenosine phosphorylase / adenosine deaminase: pgeF (KEC45_02910).
Step 5: Inosine <=> Hypoxanthine. Inosine + Orthophosphate <=> Hypoxanthine + alpha-D-Ribose 1-phosphate (R01863, EC 2.4.2.1). Catalysed by purine-nucleoside/S-methyl-5'-thioadenosine phosphorylase / adenosine deaminase: pgeF.
Step 6: Hypoxanthine <=> Xanthine. Hypoxanthine + NAD+ + H2O <=> Xanthine + NADH + H+ (R01768, EC 1.17.1.4). Catalysed by xanthine dehydrogenase YagR molybdenum-binding subunit: KEC45_04895; xanthine dehydrogenase YagS FAD-binding subunit: KEC45_04890; xanthine dehydrogenase YagT iron-sulfur-binding subunit: paoA (KEC45_04885).
Step 7: Xanthine <=> Urate. Xanthine + NAD+ + H2O <=> Urate + NADH + H+ (R02103, EC 1.17.1.4). Catalysed by xanthine dehydrogenase YagR molybdenum-binding subunit: KEC45_04895; xanthine dehydrogenase YagS FAD-binding subunit: KEC45_04890; xanthine dehydrogenase YagT iron-sulfur-binding subunit: paoA.

Guanine ribonucleotide biosynthesis, IMP => GDP,GTP (module M00050, complete in this genome)
Step 1: IMP <=> Xanthosine 5'-phosphate. IMP + NAD+ + H2O <=> Xanthosine 5'-phosphate + NADH + H+ (R01130, EC 1.1.1.205). Catalysed by IMP dehydrogenase: guaB (KEC45_12500).
Step 2: Xanthosine 5'-phosphate <=> GMP. ATP + Xanthosine 5'-phosphate + Ammonia <=> AMP + Diphosphate + GMP (R01230, EC 6.3.5.2). Catalysed by GMP synthase (glutamine-hydrolysing): guaA (KEC45_03880), KEC45_13270. Alternatively: ATP + Xanthosine 5'-phosphate + L-Glutamine + H2O <=> AMP + Diphosphate + GMP + L-Glutamate (R01231, EC 6.3.5.2). Catalysed by GMP synthase (glutamine-hydrolysing): guaA, KEC45_13270.
Step 3: GMP <=> GDP. ATP + GMP <=> ADP + GDP (R00332, EC 2.7.4.8). Catalysed by guanylate kinase: gmk (KEC45_16845).
Step 4: GDP <=> GTP. ATP + GDP <=> ADP + GTP (R00330, EC 2.7.4.6). Catalysed by nucleoside-diphosphate kinase: ndk.

Pentose phosphate pathway, non-oxidative phase, fructose-6P => ribose-5P (module M00007, complete in this genome)
Step 1: D-Fructose 6-phosphate + D-Glyceraldehyde 3-phosphate <=> D-Erythrose 4-phosphate + D-Xylulose 5-phosphate (R01067, EC 2.2.1.1). Catalysed by transketolase: tkt (KEC45_09220).
Step 2: D-Erythrose 4-phosphate + D-Fructose 6-phosphate <=> Sedoheptulose 7-phosphate + D-Glyceraldehyde 3-phosphate. Sedoheptulose 7-phosphate + D-Glyceraldehyde 3-phosphate <=> D-Erythrose 4-phosphate + D-Fructose 6-phosphate (R08575, EC 2.2.1.2). Catalysed by transaldolase: fsa (KEC45_14275).
Step 3: Sedoheptulose 7-phosphate + D-Glyceraldehyde 3-phosphate <=> D-Ribose 5-phosphate + D-Xylulose 5-phosphate (R01641, EC 2.2.1.1). Catalysed by transketolase: tkt.
Step 4: D-Xylulose 5-phosphate <=> D-Ribulose 5-phosphate. D-Ribulose 5-phosphate <=> D-Xylulose 5-phosphate (R01529, EC 5.1.3.1). Catalysed by ribulose-phosphate 3-epimerase: rpe (KEC45_16940).
Step 5: D-Ribulose 5-phosphate <=> D-Ribose 5-phosphate. D-Ribose 5-phosphate <=> D-Ribulose 5-phosphate (R01056, EC 5.3.1.6). Catalysed by ribose 5-phosphate isomerase B: rpiB (KEC45_06025).

Coenzyme A biosynthesis, pantothenate => CoA (module M00120, complete in this genome)
Step 1: Pantothenate <=> D-4'-Phosphopantothenate. ATP + Pantothenate <=> ADP + D-4'-Phosphopantothenate (R03018, EC 2.7.1.33). Catalysed by type III pantothenate kinase: KEC45_09080.
Step 2: D-4'-Phosphopantothenate <=> (R)-4'-Phosphopantothenoyl-L-cysteine. CTP + D-4'-Phosphopantothenate + L-Cysteine <=> CMP + Diphosphate + (R)-4'-Phosphopantothenoyl-L-cysteine (R04231, EC 6.3.2.5). Catalysed by phosphopantothenoylcysteine decarboxylase / phosphopantothenate---cysteine ligase: KEC45_21835.
Step 3: (R)-4'-Phosphopantothenoyl-L-cysteine <=> Pantetheine 4'-phosphate. (R)-4'-Phosphopantothenoyl-L-cysteine <=> Pantetheine 4'-phosphate + CO2 (R03269, EC 4.1.1.36). Catalysed by phosphopantothenoylcysteine decarboxylase / phosphopantothenate---cysteine ligase: KEC45_21835.
Step 4: Pantetheine 4'-phosphate <=> Dephospho-CoA. ATP + Pantetheine 4'-phosphate <=> Diphosphate + Dephospho-CoA (R03035, EC 2.7.7.3). Catalysed by pantetheine-phosphate adenylyltransferase: coaD (KEC45_14620).
Step 5: Dephospho-CoA <=> CoA. ATP + Dephospho-CoA <=> ADP + CoA (R00130, EC 2.7.1.24). Catalysed by dephospho-CoA kinase: coaE (KEC45_19230).

Biotin biosynthesis, pimeloyl-ACP/CoA => biotin (module M00123, complete in this genome)
Step 1: Pimeloyl-[acyl-carrier protein] <=> 8-Amino-7-oxononanoate. Pimeloyl-[acyl-carrier protein] + L-Alanine <=> 8-Amino-7-oxononanoate + Acyl-carrier protein + CO2 (R10124, EC 2.3.1.47). Catalysed by 8-amino-7-oxononanoate synthase: KEC45_01145, KEC45_12010.
Step 2: New starting compound: Pimeloyl-CoA <=> 8-Amino-7-oxononanoate. Pimeloyl-CoA + L-Alanine <=> 8-Amino-7-oxononanoate + CoA + CO2 (R03210, EC 2.3.1.47). Catalysed by 8-amino-7-oxononanoate synthase: KEC45_01145, KEC45_12010.
Step 3: 8-Amino-7-oxononanoate <=> 7,8-Diaminononanoate. S-Adenosyl-L-methionine + 8-Amino-7-oxononanoate <=> S-Adenosyl-4-methylthio-2-oxobutanoate + 7,8-Diaminononanoate (R03231, EC 2.6.1.62). Catalysed by adenosylmethionine---8-amino-7-oxononanoate aminotransferase: KEC45_12020.
Step 4: 7,8-Diaminononanoate <=> Dethiobiotin. ATP + 7,8-Diaminononanoate + CO2 <=> ADP + Orthophosphate + Dethiobiotin (R03182, EC 6.3.3.3). Catalysed by dethiobiotin synthetase: bioD (KEC45_12015).
Step 5: Dethiobiotin <=> Biotin. Dethiobiotin + Sulfur donor + 2 S-Adenosyl-L-methionine + 2 e- + 2 H+ <=> Biotin + 2 L-Methionine + 2 5'-Deoxyadenosine (R01078, EC 2.8.1.6). Catalysed by biotin synthase: bioB (KEC45_08700).

Adenine ribonucleotide biosynthesis, IMP => ADP,ATP (module M00049, complete in this genome)
Step 1: IMP <=> N6-(1,2-Dicarboxyethyl)-AMP. GTP + IMP + L-Aspartate <=> GDP + Orthophosphate + N6-(1,2-Dicarboxyethyl)-AMP (R01135, EC 6.3.4.4). Catalysed by adenylosuccinate synthase: KEC45_03230.
Step 2: N6-(1,2-Dicarboxyethyl)-AMP <=> AMP. N6-(1,2-Dicarboxyethyl)-AMP <=> Fumarate + AMP (R01083, EC 4.3.2.2). Catalysed by adenylosuccinate lyase: purB.
Step 3: AMP <=> ADP. ATP + AMP <=> 2 ADP (R00127, EC 2.7.4.3). Catalysed by adenylate kinase: KEC45_19015.
Step 4: ADP <=> ATP. ATP + NDP <=> ADP + Nucleoside triphosphate (R00331, EC 2.7.4.6). Catalysed by nucleoside-diphosphate kinase: ndk.

Histidine degradation, histidine => N-formiminoglutamate => glutamate (module M00045, complete in this genome)
Step 1: L-Histidine <=> Urocanate. L-Histidine <=> Urocanate + Ammonia (R01168, EC 4.3.1.3). Catalysed by histidine ammonia-lyase: hutH (KEC45_14095).
Step 2: Urocanate <=> 4-Imidazolone-5-propanoate. 4-Imidazolone-5-propanoate <=> Urocanate + H2O (R02914, EC 4.2.1.49). Catalysed by urocanate hydratase: hutU (KEC45_14105).
Step 3: 4-Imidazolone-5-propanoate <=> N-Formimino-L-glutamate. 4-Imidazolone-5-propanoate + H2O <=> N-Formimino-L-glutamate (R02288, EC 3.5.2.7). Catalysed by imidazolonepropionase: hutI (KEC45_14090).
Step 4: N-Formimino-L-glutamate <=> N-Formyl-L-glutamate. Reaction R02286.
Step 5: N-Formyl-L-glutamate <=> L-Glutamate. N-Formyl-L-glutamate + H2O <=> Formate + L-Glutamate (R00525, EC 3.5.1.68). Catalysed by N-formylglutamate deformylase: hutG (KEC45_14100).

Glycine cleavage system (module M00621, complete in this genome)
Step 1: Glycine + Lipoylprotein <=> [Protein]-S8-aminomethyldihydrolipoyllysine + CO2 (R03425, EC 1.4.4.2). Catalysed by glycine cleavage system P protein (glycine dehydrogenase) subunit 1: gcvPA (KEC45_12720); glycine cleavage system P protein (glycine dehydrogenase) subunit 2: gcvPB (KEC45_12715).
Step 2: [Protein]-S8-aminomethyldihydrolipoyllysine + Tetrahydrofolate <=> Dihydrolipoylprotein + 5,10-Methylenetetrahydrofolate + Ammonia (R04125, EC 2.1.2.10). Catalysed by glycine cleavage system T protein (aminomethyltransferase): gcvT (KEC45_12735).
Step 3: Dihydrolipoylprotein <=> Lipoylprotein. Dihydrolipoylprotein + NAD+ <=> Lipoylprotein + NADH + H+ (R03815, EC 1.8.1.4). Catalysed by dihydrolipoyl dehydrogenase: lpdA.
Step 4: From the substrate of step 2: Glycine + Tetrahydrofolate <=> Ammonia + 5,10-Methylenetetrahydrofolate. Glycine + Tetrahydrofolate + NAD+ <=> 5,10-Methylenetetrahydrofolate + Ammonia + CO2 + NADH + H+ (R01221, EC 1.4.1.27). Catalysed by glycine cleavage system P protein (glycine dehydrogenase) subunit 1: gcvPA; glycine cleavage system P protein (glycine dehydrogenase) subunit 2: gcvPB; dihydrolipoyl dehydrogenase: lpdA; glycine cleavage system T protein (aminomethyltransferase): gcvT; glycine cleavage system H protein: gcvH (KEC45_12730).

Galactose degradation, Leloir pathway, galactose => alpha-D-glucose-1P (module M00632, complete in this genome)
Step 1: D-Galactose <=> alpha-D-Galactose (R10619, EC 5.1.3.3). Catalysed by aldose 1-epimerase: KEC45_17745.
Step 2: alpha-D-Galactose <=> alpha-D-Galactose 1-phosphate. ATP + alpha-D-Galactose <=> ADP + alpha-D-Galactose 1-phosphate (R01092, EC 2.7.1.6). Catalysed by galactokinase: galK (KEC45_00070), galK (KEC45_17740).
Step 3: alpha-D-Galactose 1-phosphate + UDP-glucose <=> UDP-alpha-D-galactose + D-Glucose 1-phosphate. UDP-glucose + alpha-D-Galactose 1-phosphate <=> D-Glucose 1-phosphate + UDP-alpha-D-galactose (R00955, EC 2.7.7.12). Catalysed by UDPglucose--hexose-1-phosphate uridylyltransferase: KEC45_00065, KEC45_17735.
Step 4: UDP-alpha-D-galactose <=> UDP-glucose. UDP-glucose <=> UDP-alpha-D-galactose (R00291, EC 5.1.3.2). Catalysed by UDP-glucose 4-epimerase: galE (KEC45_07415).

Leucine biosynthesis, 2-oxoisovalerate => 2-oxoisocaproate (module M00432, complete in this genome)
Step 1: 3-Methyl-2-oxobutanoic acid + Acetyl-CoA <=> alpha-Isopropylmalate. alpha-Isopropylmalate + CoA <=> Acetyl-CoA + 3-Methyl-2-oxobutanoic acid + H2O (R01213, EC 2.3.3.13). Catalysed by 2-isopropylmalate synthase: leuA (KEC45_12135).
Step 2: alpha-Isopropylmalate => (2R,3S)-3-Isopropylmalate. alpha-Isopropylmalate <=> 2-Isopropylmaleate + H2O (R03968, EC 4.2.1.33). Catalysed by 3-isopropylmalate/(R)-2-methylmalate dehydratase large subunit: leuC (KEC45_02595), leuC (KEC45_04935), leuC (KEC45_15705); 3-isopropylmalate/(R)-2-methylmalate dehydratase small subunit: leuD (KEC45_02600), leuD (KEC45_04940), leuD (KEC45_15710). Then: (2R,3S)-3-Isopropylmalate <=> 2-Isopropylmaleate + H2O (R04001, EC 4.2.1.33). Catalysed by 3-isopropylmalate/(R)-2-methylmalate dehydratase large subunit: leuC; 3-isopropylmalate/(R)-2-methylmalate dehydratase small subunit: leuD.
Step 3: (2R,3S)-3-Isopropylmalate <=> 4-Methyl-2-oxopentanoate. (2R,3S)-3-Isopropylmalate + NAD+ <=> (2S)-2-Isopropyl-3-oxosuccinate + NADH + H+ (R04426, EC 1.1.1.85). Catalysed by 3-isopropylmalate dehydrogenase: leuB (KEC45_07910). Then: 4-Methyl-2-oxopentanoate + CO2 <=> (2S)-2-Isopropyl-3-oxosuccinate (R01652). Non-enzymatic.

dTDP-L-Rha biosynthesis, Glc-1P => dTDP-L-Rha (module M00793, complete in this genome)
Step 1: D-Glucose 1-phosphate <=> dTDP-glucose. dTTP + D-Glucose 1-phosphate <=> Diphosphate + dTDP-glucose (R02328, EC 2.7.7.24). Catalysed by glucose-1-phosphate thymidylyltransferase: rfbA (KEC45_07430).
Step 2: dTDP-glucose <=> dTDP-4-oxo-6-deoxy-D-glucose. dTDP-glucose <=> dTDP-4-oxo-6-deoxy-D-glucose + H2O (R06513, EC 4.2.1.46). Catalysed by dTDP-glucose 4,6-dehydratase: rfbB (KEC45_07440).
Step 3: dTDP-4-oxo-6-deoxy-D-glucose <=> dTDP-4-dehydro-beta-L-rhamnose (R06514, EC 5.1.3.13). Catalysed by dTDP-4-dehydrorhamnose 3,5-epimerase: rfbC (KEC45_07445).
Step 4: dTDP-4-dehydro-beta-L-rhamnose <=> dTDP-L-rhamnose. dTDP-L-rhamnose + NADP+ <=> dTDP-4-dehydro-beta-L-rhamnose + NADPH + H+ (R02777, EC 1.1.1.133). Catalysed by dTDP-4-dehydrorhamnose reductase: rfbD (KEC45_07435).

Lipoic acid biosynthesis, plants and bacteria, octanoyl-ACP => dihydrolipoyl-E2/H (module M00881, complete in this genome)
Step 1: Octanoyl-[acp] <=> [Lipoyl-carrier protein E2]-N6-octanoyl-L-lysine. Octanoyl-[acp] + Lipoyl-carrier protein E2 <=> [Lipoyl-carrier protein E2]-N6-octanoyl-L-lysine + Acyl-carrier protein (R12427, EC 2.3.1.181). Catalysed by lipoyl(octanoyl) transferase: lipB (KEC45_09600).
Step 2: [Lipoyl-carrier protein E2]-N6-octanoyl-L-lysine <=> Enzyme N6-(dihydrolipoyl)lysine. [Lipoyl-carrier protein E2]-N6-octanoyl-L-lysine + [Fe-S] cluster scaffold protein carrying a [4Fe-4S]2+ cluster + 2 S-Adenosyl-L-methionine + 2 Reduced [2Fe-2S] ferredoxin + 8 H+ <=> Enzyme N6-(dihydrolipoyl)lysine + [Fe-S] cluster scaffold protein + 2 Hydrogen sulfide + 4 Fe2+ + 2 L-Methionine + 2 5'-Deoxyadenosine + 2 Oxidized [2Fe-2S] ferredoxin (R12423, EC 2.8.1.8). Catalysed by lipoyl synthase: lipA (KEC45_08435).
Step 3: From the substrate of step 1: Octanoyl-[acp] <=> [Glycine cleavage system H]-N6-octanoyl-L-lysine. Octanoyl-[acp] + Glycine cleavage system H <=> [Glycine cleavage system H]-N6-octanoyl-L-lysine + Acyl-carrier protein (R12428, EC 2.3.1.181). Catalysed by lipoyl(octanoyl) transferase: lipB.
Step 4: [Glycine cleavage system H]-N6-octanoyl-L-lysine <=> Dihydrolipoylprotein. [Glycine cleavage system H]-N6-octanoyl-L-lysine + [Fe-S] cluster scaffold protein carrying a [4Fe-4S]2+ cluster + 2 S-Adenosyl-L-methionine + 2 Reduced [2Fe-2S] ferredoxin + 8 H+ <=> Dihydrolipoylprotein + [Fe-S] cluster scaffold protein + 2 Hydrogen sulfide + 4 Fe2+ + 2 L-Methionine + 2 5'-Deoxyadenosine + 2 Oxidized [2Fe-2S] ferredoxin (R12424, EC 2.8.1.8). Catalysed by lipoyl synthase: lipA.

Guanine ribonucleotide degradation, GMP => Urate (module M00959, complete in this genome)
Step 1: GMP <=> Guanosine. GMP + H2O <=> Guanosine + Orthophosphate (R01227, EC 3.1.3.5). Catalysed by 5'/3'-nucleotidase: surE.
Step 2: Guanosine <=> Guanine. Guanosine + Orthophosphate <=> Guanine + alpha-D-Ribose 1-phosphate (R02147, EC 2.4.2.1). Catalysed by purine-nucleoside/S-methyl-5'-thioadenosine phosphorylase / adenosine deaminase: pgeF.
Step 3: Guanine <=> Xanthine. Guanine + H2O <=> Xanthine + Ammonia (R01676, EC 3.5.4.3). Catalysed by guanine deaminase: KEC45_15870.
Step 4: Xanthine <=> Urate. Reaction R02103 (KEC45_04895, KEC45_04890, paoA), as in step 7 of module M00958.

Serine biosynthesis, glycerate-3P => serine (module M00020, complete in this genome)
Step 1: 3-Phospho-D-glycerate <=> 3-Phosphonooxypyruvate. 3-Phospho-D-glycerate + NAD+ <=> 3-Phosphonooxypyruvate + NADH + H+ (R01513, EC 1.1.1.95). Catalysed by D-3-phosphoglycerate dehydrogenase / 2-oxoglutarate reductase: serA (KEC45_03250).
Step 2: 3-Phosphonooxypyruvate <=> O-Phospho-L-serine. O-Phospho-L-serine + 2-Oxoglutarate <=> 3-Phosphonooxypyruvate + L-Glutamate (R04173, EC 2.6.1.52). Catalysed by phosphoserine aminotransferase: KEC45_03255.
Step 3: O-Phospho-L-serine <=> L-Serine. O-Phospho-L-serine + H2O <=> L-Serine + Orthophosphate (R00582, EC 3.1.3.3). Catalysed by phosphoserine phosphatase: serB (KEC45_11980).

Phenylalanine biosynthesis, chorismate => phenylpyruvate => phenylalanine (module M00024, complete in this genome)
Step 1: Chorismate <=> Prephenate (R01715, EC 5.4.99.5). Catalysed by chorismate mutase: KEC45_06105.
Step 2: Prephenate <=> Phenylpyruvate. Prephenate <=> Phenylpyruvate + H2O + CO2 (R01373, EC 4.2.1.51). Catalysed by prephenate dehydratase: KEC45_03280.
Step 3: Phenylpyruvate <=> L-Phenylalanine. L-Phenylalanine + 2-Oxoglutarate <=> Phenylpyruvate + L-Glutamate (R00694, EC 2.6.1.1, 2.6.1.57, 2.6.1.9). Catalysed by aspartate aminotransferase: KEC45_16100; histidinol-phosphate aminotransferase: hisC; aromatic-amino-acid transaminase: KEC45_02615.

Ornithine biosynthesis, glutamate => ornithine (module M00028, complete in this genome)
Step 1: L-Glutamate <=> N-Acetyl-L-glutamate. Reaction R00259.
Step 2: N-Acetyl-L-glutamate <=> N-Acetyl-L-glutamate 5-phosphate. ATP + N-Acetyl-L-glutamate <=> ADP + N-Acetyl-L-glutamate 5-phosphate (R02649, EC 2.7.2.8). Catalysed by acetylglutamate kinase: argB (KEC45_20095).
Step 3: N-Acetyl-L-glutamate 5-phosphate <=> N-Acetyl-L-glutamate 5-semialdehyde. N-Acetyl-L-glutamate 5-semialdehyde + Orthophosphate + NADP+ <=> N-Acetyl-L-glutamate 5-phosphate + NADPH + H+ (R03443, EC 1.2.1.38). Catalysed by N-acetyl-gamma-glutamyl-phosphate reductase: argC (KEC45_04265).
Step 4: N-Acetyl-L-glutamate 5-semialdehyde <=> N-Acetylornithine. N-Acetylornithine + 2-Oxoglutarate <=> N-Acetyl-L-glutamate 5-semialdehyde + L-Glutamate (R02283, EC 2.6.1.11). Catalysed by acetylornithine/N-succinyldiaminopimelate aminotransferase: KEC45_09635.
Step 5: N-Acetylornithine <=> L-Ornithine. Reaction R00669 or R02282.

Tyrosine biosynthesis, chorismate => arogenate => tyrosine (module M00040, complete in this genome)
Step 1: Chorismate <=> Prephenate. Reaction R01715 (KEC45_06105), as in step 1 of module M00024.
Step 2: Prephenate <=> L-Arogenate. Oxaloacetate + L-Arogenate <=> L-Aspartate + Prephenate (R01731, EC 2.6.1.57). Catalysed by aromatic-amino-acid transaminase: KEC45_02615.
Step 3: L-Arogenate <=> L-Tyrosine. L-Arogenate + NAD+ <=> L-Tyrosine + CO2 + NADH + H+ (R00732, EC 1.3.1.43). Catalysed by cyclohexadieny/prephenate dehydrogenase: KEC45_19480.

Pyruvate oxidation, pyruvate => acetyl-CoA (module M00307, complete in this genome)
Step 1: Pyruvate + Thiamin diphosphate => 2-(alpha-Hydroxyethyl)thiamine diphosphate. Pyruvate + Thiamin diphosphate <=> 2-(alpha-Hydroxyethyl)thiamine diphosphate + CO2 (R00014, EC 1.2.4.1, 2.2.1.6). Catalysed by pyruvate dehydrogenase E1 component subunit alpha: pdhA (KEC45_06170); pyruvate dehydrogenase E1 component subunit beta: KEC45_06175; acetolactate synthase I/II/III large subunit: KEC45_03540, KEC45_03905, ilvB; acetolactate synthase I/III small subunit: ilvN.
Step 2: 2-(alpha-Hydroxyethyl)thiamine diphosphate + Enzyme N6-(lipoyl)lysine <=> [Dihydrolipoyllysine-residue acetyltransferase] S-acetyldihydrolipoyllysine + Thiamin diphosphate (R03270, EC 1.2.4.1). Catalysed by pyruvate dehydrogenase E1 component subunit alpha: pdhA; pyruvate dehydrogenase E1 component subunit beta: KEC45_06175.
Step 3: [Dihydrolipoyllysine-residue acetyltransferase] S-acetyldihydrolipoyllysine => Acetyl-CoA + Enzyme N6-(dihydrolipoyl)lysine. Acetyl-CoA + Enzyme N6-(dihydrolipoyl)lysine <=> CoA + [Dihydrolipoyllysine-residue acetyltransferase] S-acetyldihydrolipoyllysine (R02569, EC 2.3.1.12). Catalysed by pyruvate dehydrogenase E2 component (dihydrolipoyllysine-residue acetyltransferase): KEC45_08620.
* Alternative to steps 1-3: Pyruvate <=> Acetyl-CoA. Pyruvate + CoA + NAD+ <=> Acetyl-CoA + CO2 + NADH + H+ (R00209, EC 1.2.1.104). Catalysed by pyruvate dehydrogenase E1 component subunit alpha: pdhA; pyruvate dehydrogenase E1 component subunit beta: KEC45_06175; dihydrolipoyl dehydrogenase: lpdA; pyruvate dehydrogenase E2 component (dihydrolipoyllysine-residue acetyltransferase): KEC45_08620. Alternatively: 2 Reduced ferredoxin + Acetyl-CoA + CO2 + 2 H+ <=> 2 Oxidized ferredoxin + Pyruvate + CoA (R01196, EC 1.2.7.11). Catalysed by 2-oxoglutarate/2-oxoacid ferredoxin oxidoreductase subunit alpha: KEC45_07515; 2-oxoglutarate/2-oxoacid ferredoxin oxidoreductase subunit beta: KEC45_07520.
Step 4: Enzyme N6-(dihydrolipoyl)lysine <=> Enzyme N6-(lipoyl)lysine. Reaction R07618 (lpdA), as in step 3 of module M00011.

Phosphatidylethanolamine (PE) biosynthesis, PA => PS => PE (module M00093, complete in this genome)
Step 1: Phosphatidate <=> CDP-diacylglycerol. CTP + Phosphatidate <=> Diphosphate + CDP-diacylglycerol (R01799, EC 2.7.7.41). Catalysed by phosphatidate cytidylyltransferase: KEC45_13180.
Step 2: CDP-diacylglycerol <=> Phosphatidylserine. CDP-diacylglycerol + L-Serine <=> CMP + Phosphatidylserine (R01800, EC 2.7.8.8). Catalysed by CDP-diacylglycerol---serine O-phosphatidyltransferase: KEC45_13215.
Step 3: Phosphatidylserine <=> Phosphatidylethanolamine. Phosphatidylserine <=> Phosphatidylethanolamine + CO2 (R02055, EC 4.1.1.65). Catalysed by phosphatidylserine decarboxylase: asd (KEC45_11050), KEC45_13220.

Arginine biosynthesis, ornithine => arginine (module M00844, complete in this genome)
Step 1: Carbamoyl phosphate + L-Ornithine <=> L-Citrulline. Carbamoyl phosphate + L-Ornithine <=> Orthophosphate + L-Citrulline (R01398, EC 2.1.3.3). Catalysed by ornithine carbamoyltransferase: argF (KEC45_09630).
Step 2: L-Citrulline + L-Aspartate <=> N-(L-Arginino)succinate. ATP + L-Citrulline + L-Aspartate <=> AMP + Diphosphate + N-(L-Arginino)succinate (R01954, EC 6.3.4.5). Catalysed by argininosuccinate synthase: KEC45_03115.
Step 3: N-(L-Arginino)succinate <=> L-Arginine + Fumarate. N-(L-Arginino)succinate <=> Fumarate + L-Arginine (R01086, EC 4.3.2.1). Catalysed by argininosuccinate lyase: argH (KEC45_15065).

Cysteine biosynthesis, serine => cysteine (module M00021, complete in this genome)
Step 1: L-Serine <=> O-Acetyl-L-serine. L-Serine + Acetyl-CoA <=> O-Acetyl-L-serine + CoA (R00586, EC 2.3.1.30). Catalysed by serine O-acetyltransferase: cysE (KEC45_06185).
Step 2: O-Acetyl-L-serine + Hydrogen sulfide <=> L-Cysteine. O-Acetyl-L-serine + Hydrogen sulfide <=> L-Cysteine + Acetate (R00897, EC 2.5.1.47). Catalysed by cysteine synthase: cysK (KEC45_07665), KEC45_12845.

Glutathione biosynthesis, glutamate => glutathione (module M00118, complete in this genome)
Step 1: L-Glutamate <=> gamma-L-Glutamyl-L-cysteine. ATP + L-Glutamate + L-Cysteine <=> ADP + Orthophosphate + gamma-L-Glutamyl-L-cysteine (R00894, EC 6.3.2.2). Catalysed by glutamate---cysteine ligase: KEC45_20865.
Step 2: gamma-L-Glutamyl-L-cysteine <=> Glutathione. ATP + gamma-L-Glutamyl-L-cysteine + Glycine <=> ADP + Orthophosphate + Glutathione (R00497, EC 6.3.2.3). Catalysed by glutathione synthase: gshB (KEC45_04510).

Proline biosynthesis, glutamate => proline (module M00015, complete in this genome)
Step 1: L-Glutamate <=> L-Glutamyl 5-phosphate. ATP + L-Glutamate <=> ADP + L-Glutamyl 5-phosphate (R00239, EC 2.7.2.11). Catalysed by glutamate 5-kinase: proB (KEC45_01110).
Step 2: L-Glutamyl 5-phosphate <=> L-Glutamate 5-semialdehyde. L-Glutamate 5-semialdehyde + Orthophosphate + NADP+ <=> L-Glutamyl 5-phosphate + NADPH + H+ (R03313, EC 1.2.1.41). Catalysed by glutamate-5-semialdehyde dehydrogenase: KEC45_15375.
Step 3: L-Glutamate 5-semialdehyde <=> (S)-1-Pyrroline-5-carboxylate. L-Glutamate 5-semialdehyde <=> (S)-1-Pyrroline-5-carboxylate + H2O (R03314). Non-enzymatic.
Step 4: (S)-1-Pyrroline-5-carboxylate <=> L-Proline. Reaction R01251.

Assimilatory nitrate reduction, nitrate => ammonia (module M00531, complete in this genome)
Step 1: Nitrate <=> Nitrite. Reaction R00791 or R00794 or R00796 or R00798.
